# Selenocompound metabolism - Vibrio vulnificus YJ016
KEGG pathway vvy00450
Organism: Vibrio vulnificus YJ016 (Prokaryotes > Bacteria > other Gammaproteobacteria > Vibrio)
Projected from a reference pathway through KEGG orthologs, so not all of it need apply to this organism.
Class: Metabolism > Metabolism of other amino acids

Reactions:
* Selenate => Adenylyl selenate. ATP + Selenate <=> Diphosphate + Adenylyl selenate (R04929, EC 2.7.7.4). Catalysed by sulfate adenylyltransferase subunit 1: VV0412; sulfate adenylyltransferase subunit 2: VV0411.
* L-Selenocysteine => L-Selenocystathionine. O-Phosphorylhomoserine + L-Selenocysteine <=> L-Selenocystathionine + Orthophosphate (R04944, EC 2.5.1.48). Catalysed by cystathionine gamma-synthase: VV3008.
* L-Selenocystathionine => Selenohomocysteine. L-Selenocystathionine + H2O <=> Selenohomocysteine + Ammonia + Pyruvate (R04941, EC 4.4.1.13). Catalysed by cysteine-S-conjugate beta-lyase: VV1399.
* Selenohomocysteine => L-Selenomethionine. Selenohomocysteine + 5-Methyltetrahydropteroyltri-L-glutamate <=> L-Selenomethionine + Tetrahydropteroyltri-L-glutamate (R09365, EC 2.1.1.13, 2.1.1.14). Catalysed by 5-methyltetrahydrofolate--homocysteine methyltransferase: VV2960; 5-methyltetrahydropteroyltriglutamate--homocysteine methyltransferase: VVA1491, VV2135.
* L-Selenomethionine => Selenomethionyl-tRNA(Met). ATP + L-Selenomethionine + tRNA(Met) <=> AMP + Diphosphate + Selenomethionyl-tRNA(Met) (R04773, EC 6.1.1.10). Catalysed by methionyl-tRNA synthetase: VV1259.
* L-Selenocysteine => L-Selenocystathionine. O-Succinyl-L-homoserine + L-Selenocysteine <=> L-Selenocystathionine + Succinate (R04946, EC 2.5.1.48). Catalysed by cystathionine gamma-synthase: VV3008.
* Selenite => Hydrogen selenide. Hydrogen selenide + 3 NADP+ + 3 H2O <=> Selenite + 3 NADPH + 5 H+ (R03596, EC 1.8.1.9). Catalysed by thioredoxin reductase (NADPH): VV1455.
* Methylselenic acid => Methaneselenol. 2 NADPH + 2 H+ + Methylselenic acid <=> 2 NADP+ + 2 H2O + Methaneselenol (R09372, EC 1.8.1.9). Catalysed by thioredoxin reductase (NADPH): VV1455.
